One subsystem of Lactobacillus paracollinoides strain TMW 1.1994 (Tjmoutinho/Lactobacillus), a genome-scale metabolic model of Secundilactobacillus paracollinoides: 4 reactions and 3 genes.
The model file names no subsystems; reactions are grouped by the subsystem or pathway that their identifiers have in BiGG, VMH, KEGG or MetaCyc, so a group may be only a fragment of its pathway.

reaction | equation | compartment | EC | gene rule | PMID
L-3-Aminobutyryl-CoA ammonia-lyase | L-3-Aminobutyryl-CoA <-> NH3 + H+ + Crotonyl-CoA | cytosol | 4.3.1.14 | 240427_._20_._peg_._1328 | -
6-Amino-2-oxohexanoate cyclation | 2-Oxo-6-aminocaproate -> H2O + H+ + delta1-Piperideine-2-carboxylate | cytosol | - | - | -
D-2,6-Diaminohexanoic acid 5,6-aminomutase | D-Lysine <-> 2,5-Diaminohexanoate | cytosol | 5.4.3.4 | 240427_._20_._peg_._2154 | -
N2-(D-1-carboxylethyl)-L-lysine:NADP+ oxidoreductase (L-lysine-forming) | H2O + NADP + Lysopine <-> NADPH + Pyruvate + L-Lysine + H+ | cytosol | 1.5.1.16 | 240427_._20_._peg_._535 | -

Genes: 240427_._20_._peg_._1328, 240427_._20_._peg_._2154, 240427_._20_._peg_._535

Subsystem: Lysine degradation